Arginine and proline metabolism in Staphylococcus aureus A8796
Subsystem of AGORA2 Staphylococcus aureus A8796, a genome-scale metabolic model of Staphylococcus aureus A8796, version 2.01. It holds 24 reactions and 26 genes.

1. 5-deoxyadenosine nuclosidase
   5-Deoxyadenosine + H2O → 5-deoxyribose + Adenine  (cytosol)

2. acetylornithine transaminase, EC 2.6.1.11
   N(2)-acetyl-L-ornithine + 2-Oxoglutarate ⇌ 2-acetamido-5-oxopentanoate + L-glutamate  (cytosol)
   Genes: 553577.3.858_7.peg or 553577.3.868_7.peg
   MetaNetX MNXR30610

3. ornithine transacetylase, EC 2.3.1.35
   N(2)-acetyl-L-ornithine + L-glutamate ⇌ N-acetyl-L-glutamate(2-) + Ornithine  (cytosol)
   Genes: 553577.3.2457_17.peg
   MetaNetX MNXR32051

4. acetylglutamate kinase, EC 2.7.2.8
   N-acetyl-L-glutamate(2-) + ATP → N-acetyl-L-gamma-glutamyl phosphate(3-) + ADP  (cytosol)
   Genes: 553577.3.857_19_1.peg
   MetaNetX MNXR382

5. ornithine transaminase, EC 2.6.1.13
   2-Oxoglutarate + Ornithine → L-Glutamate 5-semialdehyde + L-glutamate  (cytosol)
   Genes: SLAG_RS08610
   MetaNetX MNXR32050

6. Adenosylmethionine Decarboxylase, EC 4.1.1.50
   S-Adenosyl-L-methionine + H+ → S-Adenosylmethioninamine + CO2  (cytosol)
   Rhea 15984; KEGG R00178; MetaNetX MNXR95455

7. allophanate hydrolase, EC 3.5.1.54
   Allophanate + H2O + 3 H+ → 2 CO2 + 2 Ammonium  (cytosol)
   Genes: (SLAG_RS10570 or SLAG_RS13145) and (SLAG_RS13150 or SLAG_RS10575)
   MetaNetX MNXR81667

8. amidase, EC 3.5.1.4
   4-Guanidinobutanamide + H2O → 4-Guanidinobutanoate + Ammonium  (cytosol)
   Genes: SLAG_RS16670
   MetaNetX MNXR81677

9. amidase, EC 3.5.1.4
   H2O + 2-Phenylacetamide → Ammonium + phenylacetate  (cytosol)
   Genes: SLAG_RS16670
   MetaNetX MNXR81678

10. amidase, EC 3.5.1.4
   Acetamide + H2O → Acetate + Ammonium  (cytosol)
   Genes: SLAG_RS16670
   MetaNetX MNXR81680

11. amidase, EC 3.5.1.4
   Acrylamide + H2O → acrylate + Ammonium  (cytosol)
   Genes: SLAG_RS16670
   MetaNetX MNXR81681

12. Arginine deiminase, EC 3.5.3.6
   L-arginine + H2O → L-citrulline + Ammonium  (cytosol)
   Genes: SLAG_RS13790
   MetaNetX MNXR81722

13. arginine decarboxylase, EC 4.1.1.19
   L-arginine + H+ → agmatinium(2+) + CO2  (cytosol)
   Genes: SLAG_RS16820
   MetaNetX MNXR778

14. agmatinase, EC 3.5.3.11
   agmatinium(2+) + H2O → Putrescine + Urea  (cytosol)
   MetaNetX MNXR558

15. urease, EC 3.5.1.5
   H2O + 2 H+ + Urea → CO2 + 2 Ammonium  (cytosol)
   Genes: (SLAG_RS04750 and SLAG_RS04745 and SLAG_RS04740) or (SLAG_RS04755 and SLAG_RS04760 and SLAG_RS04770 and SLAG_RS04765)
   MetaNetX MNXR84402

16. Carbamate kinase, EC 2.7.2.2
   ATP + CO2 + Ammonium ⇌ ADP + Carbamoyl phosphate + 2 H+  (cytosol)
   Genes: SLAG_RS13775 or SLAG_RS14705
   MetaNetX MNXR81878

17. L-Erythro-4-Hydroxyglutamate:2-Oxoglutarate Aminotransferase, EC 2.6.1.1
   2-Oxoglutarate + erythro-4-hydroxy-L-glutamate(1-) → 4-hydroxy-2-oxoglutarate(2-) + L-glutamate  (cytosol)
   Genes: SLAG_RS16225
   MetaNetX MNXR33771

18. methylthioadenosine nucleosidase, EC 3.2.2.16
   5-Methylthioadenosine + H2O → 5-Methylthio-D-ribose + Adenine  (cytosol)
   Genes: SLAG_RS13185 and SLAG_RS13185
   MetaNetX MNXR3638

19. Nitric Oxide Synthase (Intermediate Forming), EC 1.14.13.39
   L-arginine + H+ + NADPH + O2 → H2O + NADP+ + N-(omega)-Hydroxyarginine  (cytosol)
   Genes: SLAG_RS15490
   MetaNetX MNXR102006

20. N-(omega)-Hydroxyarginine,NADPH:oxygen oxidoreductase (nitric-oxide-forming), EC 1.14.13.165
   NADPH + 2 N-(omega)-Hydroxyarginine + 2 O2 → 2 L-citrulline + 2 H2O + H+ + NADP+ + 2 Nitric oxide  (cytosol)
   Genes: SLAG_RS15490
   MetaNetX MNXR79457

21. L-ProlineNADP+ 5-oxidoreductase, EC 1.5.1.2
   NADP+ + L-proline ⇌ 1-Pyrroline-5-carboxylate + 2 H+ + NADPH  (cytosol)
   Genes: SLAG_RS13670
   MetaNetX MNXR7299

22. L-ProlineNAD+ 5-Oxidoreductase, EC 1.5.1.2, 1.5.99.8
   NAD+ + L-proline → 1-Pyrroline-5-carboxylate + 2 H+ + NADH  (cytosol)
   Genes: SLAG_RS13670
   Rhea 14108; KEGG R01248; MetaNetX MNXR102303

23. Proline Dehydrogenase, EC 1.5.-.-, 1.5.99.8
   FAD + L-proline → 1-Pyrroline-5-carboxylate + FADH2 + H+  (cytosol)
   Genes: SLAG_RS09705
   KEGG R10507; MetaNetX MNXR103187

24. Proline dehydrogenase (trans-4-Hydroxy-L-proline), EC 1.5.99.8
   trans-4-hydroxy-L-proline + FAD ⇌ L-1-Pyrroline-3-hydroxy-5-carboxylate + FADH2 + H+  (cytosol)
   Genes: SLAG_RS09705
   MetaNetX MNXR85051

Genes: 553577.3.857_19_1.peg, 553577.3.858_7.peg, 553577.3.868_7.peg, SLAG_RS10570, SLAG_RS13145, SLAG_RS13150, SLAG_RS10575, SLAG_RS16670, SLAG_RS13790, SLAG_RS16820, SLAG_RS13775, SLAG_RS14705, SLAG_RS16225, SLAG_RS13185, SLAG_RS15490, SLAG_RS08610, 553577.3.2457_17.peg, SLAG_RS13670, SLAG_RS09705, SLAG_RS04750, SLAG_RS04745, SLAG_RS04740, SLAG_RS04755, SLAG_RS04760, SLAG_RS04770, SLAG_RS04765